# Cardiolipin Biosynthesis CL(12:0/15:1(11Z)/18:0/27:1(11Z)) (PW007003)

Organism: Saccharomyces cerevisiae S288C
Source: YMDB

## Reactions of these enzymes among the pathway's metabolites
1. PA(12:0/15:1(11Z)) + Hydrogen Ion + Cytidine triphosphate => Pyrophosphate + CDP-DG(12:0/15:1(11Z)); enzyme: Phosphatidate cytidylyltransferase (CDS1), Phosphatidate cytidylyltransferase, mitochondrial (TAM41)
2. CDP-DG(12:0/15:1(11Z)) + Glycerol 3-phosphate => PGP(16:0/16:0) + Hydrogen Ion + Cytidine monophosphate; enzyme: CDP-diacylglycerol--glycerol-3-phosphate 3-phosphatidyltransferase (PGS1)
3. PGP(16:0/16:0) + water => phosphate + PG(16:0/16:0); enzyme: Phosphatidylglycerophosphatase GEP4, mitochondrial (GEP4)
4. PG(16:0/16:0) + CDP-DG(18:0/27:1(11Z)) => Cytidine monophosphate + Hydrogen Ion + CL(12:0/15:1(11Z)/18:0/27:1(11Z)); enzyme: Cardiolipin synthase (CRD1)
5. CL(12:0/15:1(11Z)/18:0/27:1(11Z)) => 1-MLCL(0:0/16:0/16:0/16:0); enzyme: Cld1p (N1P9W4)
6. 2-MLCL(16:0/16:0/16:0/0:0) => CL(12:0/15:1(11Z)/18:0/27:1(11Z)); enzyme: Taz1p (N1NWI7)

## Proteins
Probable 1-acyl-sn-glycerol-3-phosphate acyltransferase (SLC1, YDL052C, P33333); Glycerol-3-phosphate O-acyltransferase 1 (GPT1, YBL011W, P32784); Glycerol-3-phosphate O-acyltransferase 2 (GPT2, YKR067W, P36148); Lysophospholipid acyltransferase (ALE1, YOR175C, Q08548); CDP-diacylglycerol--glycerol-3-phosphate 3-phosphatidyltransferase (PGS1, YCL004W, P25578); Phosphatidate cytidylyltransferase (CDS1, YBR029C, P38221); Cardiolipin synthase (CRD1, YDL142C, Q07560); Lipase 5 (TGL5, YOR081C, Q12043); Lipase 4 (TGL4, YKR089C, P36165); Phosphatidylglycerophosphatase GEP4, mitochondrial (GEP4, YHR100C, P38812); Taz1p (N1NWI7); Cld1p (N1P9W4); Mitochondrial distribution and morphology protein 35 (MDM35, YKL053C-A, O60200); Mitochondrial distribution and morphology protein 10 (MDM10, YAL010C, P18409); Maintenance of mitochondrial morphology protein 1 (MMM1, YLL006W, P41800); Mitochondrial distribution and morphology protein 34 (MDM34, YGL219C, P53083); Phosphatidate cytidylyltransferase, mitochondrial (TAM41, YGR046W, P53230); Protein UPS1, mitochondrial (UPS1, YLR193C, Q05776); Lysophosphatidic acid:oleoyl-CoA acyltransferase 1 (LOA1, YPR139C, Q06508); Mitochondrial distribution and morphology protein 12 (MDM12, YOL009C, Q92328)

## Metabolites
Coenzyme A; Glycerol 3-phosphate; Pyrophosphate; LPA(16:0/0:0); Cytidine triphosphate; Palmityl-CoA; Dihydroxyacetone phosphate; Cytidine monophosphate; NADPH; NADP; hexadec-2-enoyl-CoA; palmitoyl-CoA; hydron; water; phosphate; PA(16:0/16:1(9Z)); CL(12:0/15:1(11Z)/18:0/27:1(11Z)); 1-MLCL(0:0/16:0/16:0/16:0); 2-MLCL(16:0/16:0/16:0/0:0); CDP-DG(12:0/15:1(11Z)); CDP-DG(18:0/27:1(11Z)); PA(12:0/15:1(11Z)); PGP(16:0/16:0); PG(16:0/16:0); Glycerone phosphate